One subsystem of 1261637.0 (lanl/friendlyNets), a genome-scale metabolic model of Anaerostipes sp. 992a: 3 reactions and 3 genes.
The model file names no subsystems; reactions are grouped by the subsystem or pathway that their identifiers have in BiGG, VMH, KEGG or MetaCyc, so a group may be only a fragment of its pathway.

1. glutathione gamma-glutamylaminopeptidase, EC 2.3.2.2, 3.4.19.13
   H2O + GSH → L-Glutamate + Cys-Gly  (cytosol)

2. L-Glutamate:L-cysteine gamma-ligase (ADP-forming), EC 6.3.2.2
   L-Glutamate + L-Cysteine + ATP → Phosphate + gamma-Glutamylcysteine + ADP + H+  (cytosol)
   Genes: WP_075669185.1

3. L-cysteinylglycine dipeptidase, EC 3.4.11.1, 3.4.11.2, 3.4.11.23
   Cys-Gly + H2O ⇌ Glycine + L-Cysteine  (cytosol)
   Genes: WP_075671188.1 or WP_075669327.1

Genes: WP_075669185.1, WP_075671188.1, WP_075669327.1

Subsystem: Glutathione metabolism